One subsystem of AGORA2 Rikenellaceae nov ERR2221101, a genome-scale metabolic model of Rikenellaceae nov ERR2221101, version 2.01: 7 reactions and 9 genes.

reaction | equation | compartment | EC | gene rule | PMID
4-amino-5-hydroxymethyl-2-methylpyrimidine synthetase | 5-amino-1-(5-phospho-D-ribosyl)imidazole + H2O -> 4-Amino-5-hydroxymethyl-2-methylpyrimidine + glycolaldehyde + 0.5 O2 + phosphate | cytosol | - | ERR2221101.contigs.RAST.CDS.2657 or ERR2221101.contigs.RAST.CDS.2041 | -
hydroxymethylpyrimidine kinase (ATP) | 4-Amino-5-hydroxymethyl-2-methylpyrimidine + ATP -> 4-Amino-2-methyl-5-phosphomethylpyrimidine + ADP + H+ | cytosol | 2.7.1.49 | ERR2221101.contigs.RAST.CDS.2045 or ERR2221101.contigs.RAST.CDS.2654 | -
phosphomethylpyrimidine kinase | 4-Amino-2-methyl-5-phosphomethylpyrimidine + ATP -> 2-Methyl-4-amino-5-hydroxymethylpyrimidine diphosphate + ADP | cytosol | 2.7.4.7 | ERR2221101.contigs.RAST.CDS.2045 or ERR2221101.contigs.RAST.CDS.2654 | -
thiamine-phosphate diphosphorylase | 2-Methyl-4-amino-5-hydroxymethylpyrimidine diphosphate + 4-Methyl-5-(2-phosphoethyl)-thiazole + H+ -> Diphosphate + Thiamin monophosphate | cytosol | 2.5.1.3 | ERR2221101.contigs.RAST.CDS.2658 or ERR2221101.contigs.RAST.CDS.2040 | -
thiamine-phosphate kinase | ATP + Thiamin monophosphate -> ADP + Thiamine diphosphate | cytosol | 2.7.4.16 | ERR2221101.contigs.RAST.CDS.1373 | -
4-amino-2-methyl-5-phosphomethylpyrimidine synthetase | 5-amino-1-(5-phospho-D-ribosyl)imidazole + H2O + NAD+ -> 4-Amino-2-methyl-5-phosphomethylpyrimidine + 2 Formate + 3 H+ + NADH | cytosol | - | - | -
Thiamin Pyrophosphokinase (Ec 2.7.6.2) | ATP + Thiamin -> AMP + H+ + Thiamine diphosphate | cytosol | 2.7.6.2 | ERR2221101.contigs.RAST.CDS.2046 or ERR2221101.contigs.RAST.CDS.2653 | -

Subsystem: Thiamine metabolism